Tryptophan metabolism in Clostridium bifermentans ATCC 19299
Subsystem of AGORA2 Clostridium bifermentans ATCC 19299, a genome-scale metabolic model of Clostridium bifermentans ATCC 19299, version 2.01. It holds 4 reactions and 2 genes.

1. tryptophan synthase (indoleglycerol phosphate), EC 4.2.1.20
   C-(3-Indolyl)-glycerol 3-phosphate + L-serine → Glyceraldehyde 3-phosphate + H2O + L-tryptophan  (cytosol)
   Genes: g.208271.CDS.895

2. Tryptophanase (L-tryptophan) irreversible
   H2O + L-tryptophan → Indole + Ammonium + Pyruvate  (cytosol)
   Genes: g.208271.CDS.639

3. tryptophan synthase (indole), EC 4.2.1.122, 4.2.1.20
   Indole + L-serine → H2O + L-tryptophan  (cytosol)
   Genes: g.208271.CDS.895

4. tryptophan synthase (indoleglycerol phosphate), EC 4.1.2.8, 4.2.1.20
   C-(3-Indolyl)-glycerol 3-phosphate → Glyceraldehyde 3-phosphate + Indole  (cytosol)
   Genes: g.208271.CDS.895

Genes: g.208271.CDS.639, g.208271.CDS.895